Amino sugar and nucleotide sugar metabolism in Mycoplasma genitalium (strain ATCC 33530 / G-37 / NCTC 10195)
Subsystem of Path2Models BMID000000141808, a genome-scale metabolic model of Mycoplasma genitalium (strain ATCC 33530 / G-37 / NCTC 10195). It holds 7 reactions and 9 genes.
The model assigns no subsystems; reactions are grouped by the KEGG pathway of their KEGG reaction, so a group may be only a fragment of its pathway. Arrows are two-way because the pipeline did not curate directions.

1. alpha-D-Glucose 6-phosphate ketol-isomerase (MNXR35757_i), EC 5.3.1.9
   beta-D-fructofuranose 6-phosphate(2-) <=> alpha-D-glucose 6-phosphate(2-)  (intracellular)
   Genes: MG_111 or MetaCyc_GH2R_115_MONOMER

2. Protein-N(pai)-phosphohistidine:sugar N(pai)-phosphotransferase (MNXR15133_i), EC 2.7.1.69
   2 H(+) + alpha-D-glucose 6-phosphate(2-) + Protein histidine <=> D-glucopyranose + Protein N(pi)-phospho-L-histidine  (intracellular)
   Genes: MG_069

3. Protein-N(pai)-phosphohistidine:sugar N(pai)-phosphotransferase (MNXR18215_i), EC 2.7.1.69
   2 H(+) + N-acetyl-beta-muramate 6-phosphate + Protein histidine <=> N-acetylmuramate + Protein N(pi)-phospho-L-histidine  (intracellular)
   Genes: MG_069

4. alpha-D-Glucose 1-phosphate 1,6-phosphomutase (MNXR34277_i), EC 5.4.2.10, 5.4.2.2, 5.4.2.5, 5.4.2.6, 5.4.2.8
   alpha-D-glucose 6-phosphate(2-) <=> alpha-D-glucose 1-phosphate(2-)  (intracellular)
   Genes: MetaCyc_GH2R_53_MONOMER

5. UTP:alpha-D-glucose-1-phosphate uridylyltransferase (MNXR37123_i), EC 2.7.7.9
   H(+) + diphosphate(3-) + UDP-D-glucose(2-) <=> H(+) + UTP (3-) + alpha-D-glucose 1-phosphate(2-)  (intracellular)
   Genes: MG_453 or MetaCyc_GH2R_506_MONOMER

6. D-mannose 6-phosphate 1,6-phosphomutase (MNXR4351_i), EC 5.4.2.8
   alpha-D-mannose 1-phosphate(2-) <=> D-mannopyranose 6-phosphate(2-)  (intracellular)
   Genes: MG_053 or MetaCyc_GH2R_53_MONOMER

7. UDP-glucose 4-epimerase (MNXR55998_i), EC 5.1.3.2
   UDP-D-glucose(2-) <=> UDP-alpha-D-galactose  (intracellular)
   Genes: MG_118 or MetaCyc_GH2R_122_MONOMER

Genes: MG_069, MG_111, MetaCyc_GH2R_115_MONOMER, MG_453, MetaCyc_GH2R_506_MONOMER, MG_053, MetaCyc_GH2R_53_MONOMER, MG_118, MetaCyc_GH2R_122_MONOMER